One subsystem of 936548.0 (lanl/friendlyNets), a genome-scale metabolic model of Actinomyces sp. ICM47: 19 reactions and 14 genes.
The model file names no subsystems; reactions are grouped by the subsystem or pathway that their identifiers have in BiGG, VMH, KEGG or MetaCyc, so a group may be only a fragment of its pathway.

reaction | equation | compartment | EC | gene rule | PMID
acetyl-CoA:L-serine O-acetyltransferase | Acetyl-CoA + L-Serine -> CoA + O-Acetyl-L-serine | cytosol | 2.3.1.30 | EJG14556.1 | -
O3-acetyl-L-serine:hydrogen-sulfide 2-amino-2-carboxyethyltransferase | H2S + O-Acetyl-L-serine -> Acetate + L-Cysteine | cytosol | 2.5.1.47, 2.5.1.65 | EJG14537.1 | -
L-Cysteine hydrogen-sulfide-lyase (deaminating; pyruvate-forming) | H2O + L-Cysteine -> NH3 + Pyruvate + H+ + H2S | cytosol | 4.1.99.1, 4.4.1.1, 4.4.1.28 | EJG15955.1 | -
O4-succinyl-L-homoserine:hydrogen sulfide S-(3-amino-3-carboxypropyl)transferase | O-Succinyl-L-homoserine + H2S -> Succinate + Homocysteine | cytosol | 2.5.1.-, 2.5.1.48 | EJG14227.1 | -
O-Succinyl-L-homoserine succinate-lyase (adding cysteine) | L-Cysteine + O-Succinyl-L-homoserine <-> (2R)-2-azaniumyl-4-{[(2R)-2-azaniumyl-2-carboxylatoethyl]sulfanyl}butanoate + Succinate + H+ | cytosol | 2.5.1.48, 4.2.99.9 | EJG14227.1 | -
5-Methyltetrahydropteroyltri-L-glutamate:L-homocysteine S-methyltransferase | Homocysteine + 5-Methyltetrahydropteroyltri-L-glutamate <-> L-Methionine + Tetrahydropteroyltri-L-glutamate | cytosol | 2.1.1.14 | EJG14582.1 | -
ATP:L-methionine S-adenosyltransferase | H2O + ATP + L-Methionine -> Phosphate + PPi + S-Adenosyl-L-methionine + H+ | cytosol | 2.5.1.6 | EJG15073.1 or EJG15211.1 or EJG15069.1 | -
S-adenosyl-L-methionine:premithramycin-A3' C-methyltransferase | S-Adenosyl-L-methionine -> S-Adenosyl-homocysteine + H+ | cytosol | 2.1.1.- | - | -
S-Adenosyl-L-homocysteine homocysteinylribohydrolase | H2O + S-Adenosyl-homocysteine <-> Adenine + S-Ribosylhomocysteine | cytosol | 3.2.2.9 | EJG14932.1 | -
Methylthioadenosine methylthioribohydrolase | 5-Methylthioadenosine + H2O <-> Adenine + 5-Methylthio-D-ribose | cytosol | 3.2.2.16, 3.2.2.9 | EJG14932.1 and EJG14932.1 | -
S-Adenosyl-L-homocysteine hydrolase | H2O + S-Adenosyl-homocysteine <-> Homocysteine + Adenosine | cytosol | 3.3.1.1 | EJG14963.1 | -
L-methionine:oxidized-thioredoxin S-oxidoreductase | H2O + L-Methionine + trdox <-> L-Methionine S-oxide + trdrd | cytosol | 1.8.4.13, 1.8.4.14 | EJG15087.1 | -
O-acetyl-L-homoserine acetate-lyase (L-homocysteine forming) | O-Acetyl-L-homoserine + H2S2O3 + trdrd -> Acetate + H+ + Sulfite + Homocysteine + trdox | cytosol | - | EJG14227.1 | -
3-Mercaptopyruvate:cyanide sulfurtransferase | Sulfite + Mercaptopyruvate -> Pyruvate + H2S2O3 | cytosol | 2.8.1.2 | - | -
O-acetyl-L-homoserine:hydrogen sulfide S-(3-amino-3-carboxypropyl)transferase | H2S + O-Acetyl-L-homoserine -> Acetate + Homocysteine | cytosol | 2.5.1.49, 4.2.99.10 | EJG14227.1 | -
L-Cysteine:2-oxoglutarate aminotransferase | 2-Oxoglutarate + L-Cysteine <-> Mercaptopyruvate + L-Glutamate | cytosol | 2.6.1.1, 2.6.1.3 | EJG14626.1 | -
L-cysteine:2-oxoglutarate aminotransferase | 2-Oxoglutarate + L-Cysteine -> D-Glutamate + Mercaptopyruvate | cytosol | 2.6.1.1 | - | -
Acetyl-CoA:L-homoserine O-acetyltransferase | Acetyl-CoA + L-Homoserine -> CoA + O-Acetyl-L-homoserine | cytosol | 2.3.1.31 | EJG14223.1 | -
S-Adenosylmethioninamine:putrescine 3-aminopropyltransferase | Putrescine + S-Adenosylmethioninamine -> Spermidine + H+ + 5-Methylthioadenosine | cytosol | 2.5.1.16 | EJG14671.1 | -

Subsystem: Cysteine and methionine metabolism